ecoli_k12-draft (kshitijtandon/fisabio-gapseq-workshop): 4-nitrophenol degradation I
Organism: an organism or community that the file does not name
5 reactions and 9 genes.

- H2O + NAD + 4-Hydroxymuconic semialdehyde -> 2 H+ + NADH + Maleylacetate in the cytosol. 4-Hydroxymuconic-semialdehyde:NAD+ oxidoreductase (EC 1.2.1.61), encoded by NP_414846.1 or NP_415816.1 or NP_415903.4 or NP_415933.1 or NP_415961.1 or NP_416042.2 or NP_417147.1 or NP_418045.4. KEGG R05236; MetaNetX MNXR109412.
- H+ + NADH + Maleylacetate -> NAD + 3-Oxoadipate in the cytosol. 3-oxoadipate:NAD+ oxidoreductase (EC 1.3.1.32), encoded by NP_414846.1 or NP_415816.1 or NP_415903.4 or NP_415933.1 or NP_415961.1 or NP_416042.2 or NP_417147.1 or NP_418045.4. KEGG R02988; MetaNetX MNXR107871.
- H+ + NADPH + Maleylacetate -> NADP + 3-Oxoadipate in the cytosol. 3-oxoadipate:NADP+ oxidoreductase (EC 1.3.1.32), encoded by NP_414846.1 or NP_415816.1 or NP_415903.4 or NP_415933.1 or NP_415961.1 or NP_416042.2 or NP_417147.1 or NP_418045.4. KEGG R02989; MetaNetX MNXR107872.
- H+ + NADPH + Chinone -> NADP + Quinol in the cytosol. NADPH:p-benzoquinone oxidoreductase (EC 1.6.5.6), encoded by NP_415524.1. KEGG R05244; MetaNetX MNXR109419.
- H+ + NADH + 5-Methylmaleylacetate -> NAD + 2-Methyl-3-oxoadipate in the cytosol. maleylacetate reductase (EC 1.3.1.32), encoded by NP_414846.1 or NP_415816.1 or NP_415903.4 or NP_415933.1 or NP_415961.1 or NP_416042.2 or NP_417147.1 or NP_418045.4.

Genes: NP_414846.1, NP_415816.1, NP_415903.4, NP_415933.1, NP_415961.1, NP_416042.2, NP_417147.1, NP_418045.4, NP_415524.1